1249650.3 (emmamglass/PATHGENN): Citrate cycle (TCA cycle)
Organism: Ehrlichia chaffeensis str. West Paces
13 reactions and 13 genes.
The model file names no subsystems; reactions are grouped by the subsystem or pathway that their identifiers have in BiGG, VMH, KEGG or MetaCyc, so a group may be only a fragment of its pathway.
Gene identifiers with a prefix, such as ech:ECH_0917, appear to be sequence matches in KEGG and can belong to other species.

1. Complex_II, EC 1.3.5.1
   Succinate + Q ⇌ Fumarate + QH2  (cytosol)
   Genes: ech:ECH_0917 or echp:ECHWP_0262 or ech:ECH_0918 or ech:ECH_0315

2. Fumarate Hydratase, EC 4.2.1.2
   L-Malate ⇌ H2O + Fumarate  (cytosol)
   Genes: ech:ECH_0376

3. Succinate Thiokinase, EC 6.2.1.5
   ATP + CoA + Succinate ⇌ Succinyl-CoA + ADP + Phosphate  (cytosol)
   Genes: ech:ECH_0980 or ech:ECH_0979

4. 2-oxoacid dehydrogenase family protein, EC 2.3.1.61
   Dihydrolipoamide-E + Succinyl-CoA ⇌ S-Succinyldihydrolipoamide-E + CoA  (cytosol)
   Genes: ech:ECH_1065

5. 2-oxoglutarate dehydrogenase E1 component, putative / oxoglutarate decarboxylase, putative / alpha-ketoglutaric dehydrogenase, putative, EC 1.2.4.2
   Enzyme N6-(lipoyl)lysine + 3-Carboxy-1-hydroxypropyl-ThPP ⇌ S-Succinyldihydrolipoamide-E + TPP  (cytosol)
   Genes: ech:ECH_0832

6. 2-Oxoglutarate Dehydrogenase E1 Component, Putative / Oxoglutarate Decarboxylase, Putative / Alpha-Ketoglutaric Dehydrogenase, Putative, EC 1.2.4.2
   2-Oxoglutarate + TPP + H+ → 3-Carboxy-1-hydroxypropyl-ThPP + CO2  (cytosol)
   Genes: ech:ECH_0832

7. Malate Dehydrogenase (Nad), EC 1.1.1.299, 1.1.1.37
   L-Malate + NAD ⇌ NADH + Oxaloacetate + H+  (cytosol)
   Genes: ech:ECH_0641

8. Citrate Synthase, EC 2.3.3.1, 2.3.3.16, 2.3.3.3
   H2O + Acetyl-CoA + Oxaloacetate → CoA + H+ + Citrate  (cytosol)
   Genes: ech:ECH_0124

9. Aconitate Hydratase, EC 4.2.1.3, 4.2.1.4
   Citrate ⇌ H2O + cis-Aconitate  (cytosol)
   Genes: ech:ECH_1031

10. Aconitate Hydratase, Cytoplasmic, Putative / Citrate Hydro-Lyase/Aconitase, Putative, EC 4.2.1.3
   cis-Aconitate + H2O ⇌ Isocitrate  (cytosol)
   Genes: ech:ECH_1031

11. Isocitrate:Nadp+ Oxidoreductase, EC 1.1.1.42
   NADP + Isocitrate ⇌ NADPH + H+ + Oxalosuccinate  (cytosol)
   Genes: ech:ECH_1114

12. IDH (ambiguous), EC 1.1.1.42, 4.1.1.-
   Oxalosuccinate + H+ → CO2 + 2-Oxoglutarate  (cytosol)
   Genes: ech:ECH_1114

13. (S)-malate:NAD+ oxidoreductase, EC 1.1.1.299, 1.1.1.37
   NAD + L-Malate → NADH + Oxaloacetate + H+  (cytosol)

Genes: ech:ECH_0917, echp:ECHWP_0262, ech:ECH_0918, ech:ECH_0315, ech:ECH_1031, ech:ECH_0980, ech:ECH_0979, ech:ECH_0832, ech:ECH_1114, ech:ECH_1065, ech:ECH_0124, ech:ECH_0641, ech:ECH_0376